Gut microbiome atlas model msp_0106: Exchange and demand reactions
Organism: Clostridiales bacterium UBA7273 / Firmicutes bacterium CAG:240 (metagenomic species pangenome msp_0106)
137 reactions.

Boundary reactions, boundary, both ways: Cl-; Cu2+; Mg; Ca2+; H2O; H2; Fe2+; fe3; L-Alanine; L-Arginine; L-Asparagine; L-Aspartate; L-Cysteine; L-Glutamate; L-Glutamine; L-Histidine; L-Isoleucine; L-Leucine; L-Lysine; L-Methionine; L-Phenylalanine; L-Threonine; L-Tryptophan; L-Tyrosine; L-Valine; Glycine; L-Proline; Mn2+; Co2+; Folate; H+; Zn2+; L-Serine.

Boundary reactions, boundary, enters the system: Sulfate; Phosphate; D-Glucose; Adenosine; AMP; Deoxyadenosine; Deoxycytidine; D-Ribose; Heme; HYXN; Inosine; LACT; L-Arabinose; Maltose; Niacin; Pyridoxal; Riboflavin; Sucrose; Thymidine; Uracil; Uridine; PAN; D-Fructose; D-Mannose; beta D-Galactose; Starch; Melibiose; N2.

Boundary reactions, boundary, leaves the system: NH3; Biomass; Butyrate; D-Lactate; Ethanol; Formate; L-Lactate; Propionate; CO2; Acetate; Succinate; H2S; Acetaldehyde; Choline; Acetoacetate; Formaldehyde; Fumarate; Isovaleric acid.

Boundary reactions, boundary, closed by default: Nitrite; O2; Amylotriose; BIOT; Cytidine; Cytosine; D-Alanine; Deoxyguanosine; Deoxyinosine; Deoxyuridine; D-Serine; GLUM; Glycerol; GSH; Guanine; Homocysteine; L-Inositol; Ornithine; PPi; XAN; (R)-3-Hydroxybutanoate; 5'-Deoxyadenosine; Citrate; Cys-Gly; Dulcose; Glycolaldehyde; Maltohexaose; Methanol; N-Acetyl-D-glucosamine; PM; Putrescine; Sorbitol; Spermidine; Taurine; Thiamin; Tryptamine; Tyramine; Oxidized glutathione; Adenine; Nicotinamide; 4-Hydroxybenzoate; D-Glutamate; N-Acetyl-D-mannosamine; Siroheme; Menaquinone 7; 2-Demethylmenaquinone 8; Menaquinone 8; Ubiquinone-8; Neu5Ac; Nicotinamide ribonucleotide; 1,2-Diacyl-sn-glycerol dioctadecanoyl; Oxalate; L-Fucose; Amylose; Melitose; H2O2; NO; Sulfite.